2126740.109 (emmamglass/ProbioticsAndWomensHealth): Amino sugar and nucleotide sugar metabolism
Organism: Clostridium fessum
12 reactions and 15 genes.
The model file names no subsystems; reactions are grouped by the subsystem or pathway that their identifiers have in BiGG, VMH, KEGG or MetaCyc, so a group may be only a fragment of its pathway.
Gene identifiers with a prefix, such as pmuc:ING2E5A_2261, appear to be sequence matches in KEGG and can belong to other species.

reaction | equation | compartment | EC | gene rule | PMID
rxn15005_c: chitobiose N-acetylglucosaminohydrolase | Chitobiose + H2O <=> 2 N-Acetyl-beta-D-glucosamine | cytosol | 3.2.1.52 | pmuc:ING2E5A_2261 or anr:Ana3638_24065 | -
rxn01750_c: CDPglucose 4,6-hydro-lyase | CDP-glucose => CDP-4-dehydro-6-deoxy-D-glucose + H2O | cytosol | 4.2.1.45 | cso:CLS_35590 | -
rxn02432_c: CDP-4-dehydro-3,6-dideoxy-D-glucose:NAD+ 3-oxydoreductase | CDP-4-dehydro-3,6-dideoxy-D-glucose + H2O + NAD <=> NADH + H+ + CDP-4-dehydro-6-deoxy-D-glucose | cytosol | 1.17.1.1 | cso:CLS_35600 | -
rxn02433_c: CDP-4-dehydro-3,6-dideoxy-D-glucose:NADP+ 3-oxydoreductase | H2O + NADP + CDP-4-dehydro-3,6-dideoxy-D-glucose <=> NADPH + H+ + CDP-4-dehydro-6-deoxy-D-glucose | cytosol | 1.17.1.1 | cso:CLS_35600 | -
rxn02285_c: UDP-N-acetylmuramate:NADP+ oxidoreductase | NADP + UDP-MurNAc <=> NADPH + H+ + UDP-N-acetylglucosamine enolpyruvate | cytosol | 1.1.1.158, 1.3.1.98 | csh:Closa_1085 | -
rxn02284_c: UDP-N-acetylmuramate:NADP+ oxidoreductase | UDP-MurNAc + NAD <=> NADH + H+ + UDP-N-acetylglucosamine enolpyruvate | cytosol | 1.1.1.158, 1.3.1.98 | csh:Closa_1085 | -
rxn01484_c: N-Acetyl-D-glucosamine-6-phosphate amidohydrolase | N-Acetyl-D-glucosamine 6-phosphate + H2O <=> Acetate + D-Glucosamine phosphate | cytosol | 3.5.1.25 | ess:ATZ33_12945 or rhod:AOT96_30270 | -
rxn32450_c: Phosphoglucosamine Mutase | D-Glucosamine phosphate <=> D-Glucosamine1-phosphate | cytosol | 5.4.2.10 | cso:CLS_36590 | -
rxn30020_c: Glucosamine-1-Phosphate N-Acetyltransferase | Acetyl-CoA + D-Glucosamine1-phosphate => CoA + H+ + N-Acetyl-D-glucosamine1-phosphate | cytosol | 2.3.1.157 | wko:WKK_02530 or deh:cbdbA499 | -
rxn30068_c: Udp-N-Acetylglucosamine Diphosphorylase | N-Acetyl-D-glucosamine1-phosphate + UTP <=> PPi + UDP-N-acetylglucosamine | cytosol | 2.7.7.23 | wko:WKK_02530 or deh:cbdbA499 | -
rxn00461_c: Phosphoenolpyruvate:Udp-N-Acetyl-D-Glucosamine 1-Carboxyvinyl-Transferase | UDP-N-acetylglucosamine + Phosphoenolpyruvate => UDP-N-acetylglucosamine enolpyruvate + Phosphate | cytosol | 2.5.1.7 | oek:FFI11_008895 or cso:CLS_10440 or csh:Closa_2459 or kra:Krad_1361 or nbe:Back2_03000 | -
rxn00297_c: UDP-N-acetyl-D-glucosamine 2-epimerase | UDP-N-acetylglucosamine <=> UDP-N-acetyl-D-mannosamine | cytosol | 5.1.3.14 | - | -